One subsystem of EMBL GEMs Pseudoxanthomonas suwonensis J47, a genome-scale metabolic model of Pseudoxanthomonas suwonensis J47: 66 reactions and 4 genes.
The model file names no subsystems; reactions are grouped by the subsystem or pathway that their identifiers have in BiGG, VMH, KEGG or MetaCyc, so a group may be only a fragment of its pathway.

1. 5-Dehydro-D-gluconate transport via diffusion (extracellular to periplasm)
   5-Dehydro-D-gluconate [extracellular space] <=> 5-Dehydro-D-gluconate [periplasm]

2. Acetate transport via diffusion (extracellular to periplasm)
   Acetate [extracellular space] <=> Acetate [periplasm]
   Genes: WP_081721040.1

3. Alpha-ketoglutarate transport via diffusion (extracellular to periplasm)
   2-Oxoglutarate [extracellular space] <=> 2-Oxoglutarate [periplasm]

4. L-arabinose transport via diffusion (extracellular to periplasm)
   L-Arabinose [extracellular space] <=> L-Arabinose [periplasm]

5. Arsenite transport via diffusion (extracellular to periplasm)
   Arsenite [extracellular space] <=> Arsenite [periplasm]

6. L-aspartate transport via diffusion (extracellular to periplasm)
   L-Aspartate [extracellular space] <=> L-Aspartate [periplasm]

7. Butyrate transport via diffusion (extracellular to periplasm)
   Butyrate (n-C4:0) [extracellular space] <=> Butyrate (n-C4:0) [periplasm]
   Genes: WP_081721040.1

8. Calcium (Ca+2) transport via diffusion (extracellular to periplasm), EC 3.6.3.8
   Calcium [extracellular space] <=> Calcium [periplasm]
   Genes: WP_081721040.1

9. Cadmium (Cd+2) transport via diffusion (extracellular to periplasm)
   Cadmium [extracellular space] <=> Cadmium [periplasm]
   Genes: WP_081721040.1

10. Cellobiose transport transport via diffusion extracellular to periplasm
   Cellobiose [extracellular space] <=> Cellobiose [periplasm]
   Genes: WP_028920328.1

11. Cellobiose transport via permease
   Cellobiose [periplasm] => Cellobiose [cytosol]

12. Chloride (Cl-1) transport via diffusion (extracellular to periplasm)
   Chloride [extracellular space] <=> Chloride [periplasm]
   Genes: WP_081721040.1

13. CO2 transport via diffusion (extracellular to periplasm)
   CO2 [extracellular space] <=> CO2 [periplasm]
   Genes: WP_081721040.1

14. Cobalt (Co+2) transport via diffusion (extracellular to periplasm)
   Co2+ [extracellular space] <=> Co2+ [periplasm]
   Genes: WP_081721040.1

15. Copper (Cu+2) transport via diffusion (extracellular to periplasm)
   Cu2+ [extracellular space] <=> Cu2+ [periplasm]
   Genes: WP_081721040.1

16. L-cysteine transport via diffusion (extracellular to periplasm)
   L-Cysteine [extracellular space] <=> L-Cysteine [periplasm]

17. D-Alanine transport via diffusion (extracellular to periplasm)
   D-Alanine [extracellular space] <=> D-Alanine [periplasm]

18. D-arabinose transport via diffusion (extracellular to periplasm)
   D Arabinose [extracellular space] <=> D Arabinose [periplasm]
   Genes: WP_028920328.1

19. Decanoate transport via diffusion (extracellular to periplasm)
   Decanoate (n-C10:0) [extracellular space] <=> Decanoate (n-C10:0) [periplasm]

20. Ethanol transport via diffusion (extracellular to periplasm)
   Ethanol [extracellular space] <=> Ethanol [periplasm]
   Genes: WP_081721040.1

21. Iron (II) transport via diffusion (extracellular to periplasm)
   Fe2+ [extracellular space] <=> Fe2+ [periplasm]
   Genes: WP_081721040.1

22. Iron (III) transport via diffusion (extracellular to periplasm)
   Fe3+ [extracellular space] <=> Fe3+ [periplasm]
   Genes: WP_081721040.1

23. Glycero-3-phosphoethanolamine transport via diffusion (extracellular to periplasm)
   Sn-Glycero-3-phosphoethanolamine [extracellular space] <=> Sn-Glycero-3-phosphoethanolamine [periplasm]

24. Glycerophoglycerol transport via diffusion (extracellular to periplasm)
   Glycerophosphoglycerol [extracellular space] <=> Glycerophosphoglycerol [periplasm]

25. Beta D-galactose transport via diffusion (extracellular to periplasm)
   Beta D-Galactose [extracellular space] <=> Beta D-Galactose [periplasm]

26. D-galacturonate transport via diffusion (extracellular to periplasm)
   D-Galacturonate [extracellular space] <=> D-Galacturonate [periplasm]
   Genes: WP_081721040.1

27. D-glucuronat transport via diffusion (extracellular to periplasm)
   D-Glucuronate [extracellular space] <=> D-Glucuronate [periplasm]
   Genes: WP_081721040.1

28. Glycerol transport via diffusion (extracellular to periplasm)
   Glycerol [extracellular space] <=> Glycerol [periplasm]
   Genes: WP_081721040.1

29. H2O transport via diffusion (extracellular to periplasm)
   H2O [extracellular space] <=> H2O [periplasm]
   Genes: WP_024869415.1 or WP_028918768.1 or WP_081721040.1 (can also be spontaneous)

30. Hydrogen transport via diffusion (extracellular to periplasm)
   H2 [extracellular space] <=> H2 [periplasm]
   Genes: WP_081721040.1

31. Proton transport via diffusion (extracellular to periplasm)
   H+ [extracellular space] <=> H+ [periplasm]
   Genes: WP_081721040.1

32. Hypoxanthine transport via diffusion (extracellular to periplasm)
   Hypoxanthine [extracellular space] <=> Hypoxanthine [periplasm]
   Genes: WP_081721040.1

33. L-idonate transport via diffusion (extracellular to periplasm)
   L-Idonate [extracellular space] <=> L-Idonate [periplasm]

34. L-isoleucine transport via diffusion (extracellular to periplasm)
   L-Isoleucine [extracellular space] <=> L-Isoleucine [periplasm]
   Genes: WP_081721040.1

35. Indole transport via diffusion (extracellular to periplasm)
   Indole [extracellular space] <=> Indole [periplasm]

36. Inositol transport via diffusion (extracellular to periplasm)
   Myo-Inositol [extracellular space] <=> Myo-Inositol [periplasm]

37. Potassium transport via diffusion (extracellular to periplasm)
   Potassium [extracellular space] <=> Potassium [periplasm]
   Genes: WP_081721040.1

38. L-leucine transport via diffusion (extracellular to periplasm)
   L-Leucine [extracellular space] <=> L-Leucine [periplasm]
   Genes: WP_081721040.1

39. L-lysine transport via diffusion (extracellular to periplasm)
   L-Lysine [extracellular space] <=> L-Lysine [periplasm]
   Genes: WP_081721040.1

40. Methanol transport via diffusion (extracellular to periplasm)
   Methanol [extracellular space] <=> Methanol [periplasm]
   Genes: WP_081721040.1

41. Magnesium (Mg+2) transport via diffusion (extracellular to periplasm)
   Magnesium [extracellular space] <=> Magnesium [periplasm]
   Genes: WP_081721040.1

42. Manganese (Mn+2) transport via diffusion (extracellular to periplasm)
   Mn2+ [extracellular space] <=> Mn2+ [periplasm]
   Genes: WP_081721040.1

43. Molybdate transport via diffusion (extracellular to periplasm)
   Molybdate [extracellular space] <=> Molybdate [periplasm]
   Genes: WP_081721040.1

44. Nitrious oxide transport via diffusion (extracellular to periplasm)
   Nitrous oxide [extracellular space] <=> Nitrous oxide [periplasm]

45. Sodium transport via diffusion (extracellular to periplasm)
   Sodium [extracellular space] <=> Sodium [periplasm]
   Genes: WP_081721040.1

46. Ammonia transport via diffusion (extracellular to periplasm)
   Ammonium [extracellular space] <=> Ammonium [periplasm]
   Genes: WP_081721040.1 (can also be spontaneous)

47. Nickel transport via diffusion (extracellular to periplasm)
   Nickel [extracellular space] <=> Nickel [periplasm]
   Genes: WP_081721040.1

48. Nitrite transport via diffusion (extracellular to periplasm)
   Nitrite [extracellular space] <=> Nitrite [periplasm]
   Genes: WP_081721040.1

49. Nitrate transport via diffusion (extracellular to periplasm)
   Nitrate [extracellular space] <=> Nitrate [periplasm]
   Genes: WP_081721040.1

50. Octanoate transport via diffusion (extracellular to periplasm)
   Octanoate (n-C8:0) [extracellular space] <=> Octanoate (n-C8:0) [periplasm]

51. Phosphate transport via diffusion (extracellular to periplasm)
   Phosphate [extracellular space] <=> Phosphate [periplasm]
   Genes: WP_081721040.1

52. Propionate transport via diffusion
   Propionate (n-C3:0) [extracellular space] <=> Propionate (n-C3:0) [periplasm]
   Genes: WP_081721040.1

53. Putrescine transport via diffusion (extracellular to periplasm)
   Putrescine [extracellular space] <=> Putrescine [periplasm]

54. Pyridoxamine transport via diffusion (extracellular)
   Pyridoxamine [extracellular space] <=> Pyridoxamine [periplasm]

55. Pyruvate transport via diffusion (extracellular to periplasm)
   Pyruvate [extracellular space] <=> Pyruvate [periplasm]
   Genes: WP_081721040.1

56. Raffinose transport transport via diffusion extracellular to periplasm
   Raffinose [extracellular space] <=> Raffinose [periplasm]
   Genes: WP_028920328.1

57. Ribose transport via diffusion (extracellular to periplasm)
   D-Ribose [extracellular space] <=> D-Ribose [periplasm]

58. Sulfite transport via diffusion (extracellular to periplasm)
   Sulfite [extracellular space] <=> Sulfite [periplasm]
   Genes: WP_081721040.1

59. Sulfate transport via diffusion (extracellular to periplasm)
   Sulfate [extracellular space] <=> Sulfate [periplasm]
   Genes: WP_081721040.1

60. Succinate transport via diffusion (extracellular to periplasm)
   Succinate [extracellular space] <=> Succinate [periplasm]

61. D-tartrate transport via diffusion (extracellular to periplasm)
   D-tartrate [extracellular space] <=> D-tartrate [periplasm]

62. Trehalose transport via diffusion (extracellular to periplasm)
   Trehalose [extracellular space] <=> Trehalose [periplasm]

63. Thiosulfate transport via diffusion (extracellular to periplasm)
   Thiosulfate [extracellular space] <=> Thiosulfate [periplasm]
   Genes: WP_081721040.1

64. Uracil transport via diffusion (extracellular to periplasm)
   Uracil [extracellular space] <=> Uracil [periplasm]

65. L-valine transport via diffusion (extracellular to periplasm)
   L-Valine [extracellular space] <=> L-Valine [periplasm]
   Genes: WP_081721040.1

66. Zinc (Zn+2) transport via diffusion (extracellular to periplasm)
   Zinc [extracellular space] <=> Zinc [periplasm]
   Genes: WP_081721040.1

Genes: WP_081721040.1, WP_028920328.1, WP_024869415.1, WP_028918768.1

Subsystem: Transport, Outer Membrane Porin